One subsystem of Clostridium difficile 630 (csbl/Jenior_CdifficileGENRE_2021), a genome-scale metabolic model of Clostridioides difficile 630: 3 reactions and 2 genes.
The model file names no subsystems; reactions are grouped by the subsystem or pathway that their identifiers have in BiGG, VMH, KEGG or MetaCyc, so a group may be only a fragment of its pathway.

reaction | equation | compartment | EC | gene rule | PMID
(S)-3-Hydroxybutanoyl-CoA:NADP+ oxidoreductase | NADP + (S)-3-Hydroxybutyryl-CoA ⇌ NADPH + H+ + Acetoacetyl-CoA | cytosol | 1.1.1.157 | 272563_._8_._peg_._1110 or 272563_._8_._peg_._1110 | -
rxn11610 | H2O + 4-Carboxy-2-hydroxymuconate semialdehyde ⇌ Formate + H+ + 4-Methylene-2-oxoglutarate | cytosol | 3.7.1.- | 272563_._8_._peg_._3588 | -
rxn03873 | 2 H2O + 6-Ketoxycyclohex-1-ene-1-carboxyl-CoA ⇌ H+ + 3-Hydroxypimelyl-CoA | cytosol | 3.7.1.-, 3.7.1.21 | 272563_._8_._peg_._3588 | -

Subsystem: Benzoate degradation